Cardiolipin Biosynthesis CL(16:0/18:3(9Z,12Z,15Z)/20:4(8Z,11Z,14Z,17Z)/20:5(5Z,8Z,11Z,14Z,17Z)) (SMP0083860, PW084878)

Organism: Caenorhabditis elegans
Category: Metabolic

Summary
Cardiolipin (CL) is an important component of the inner mitochondrial membrane where it constitutes about 20% of the total lipid composition. It is essential for the optimal function of numerous enzymes that are involved in mitochondrial energy metabolism (Wikipedia). Cardiolipin biosynthesis occurs mainly in the mitochondria, but there also exists an alternative synthesis route for CDP-diacylglycerol that takes place in the endoplasmic reticulum. This second route may supplement this pathway. All membrane-localized enzymes are coloured dark green in the image. First, dihydroxyacetone phosphate (or glycerone phosphate) from glycolysis is used by the cytosolic enzyme glycerol-3-phosphate dehydrogenase [NAD(+)] to synthesize sn-glycerol 3-phosphate. Second, the mitochondrial outer membrane enzyme glycerol-3-phosphate acyltransferase esterifies an acyl-group to the sn-1 position of sn-glycerol 3-phosphate to form 1-acyl-sn-glycerol 3-phosphate (lysophosphatidic acid or LPA). Third, the enzyme 1-acyl-sn-glycerol-3-phosphate acyltransferase converts LPA into phosphatidic acid (PA or 1,2-diacyl-sn-glycerol 3-phosphate) by esterifying an acyl-group to the sn-2 position of the glycerol backbone. PA is then transferred to the inner mitochondrial membrane to continue cardiolipin synthesis. Fourth, magnesium-dependent phosphatidate cytidylyltransferase catalyzes the conversion of PA into CDP-diacylglycerol. Fifth, CDP-diacylglycerol--glycerol-3-phosphate 3-phosphatidyltransferase synthesizes phosphatidylglycerophosphate (PGP). Sixth, phosphatidylglycerophosphatase and protein-tyrosine phosphatase dephosphorylates PGP to form phosphatidylglycerol (PG). Last, cardiolipin synthase catalyzes the synthesis of cardiolipin by transferring a phosphatidyl group from a second CDP-diacylglycerol to PG.

Reactions and transport
1. NADH + Dihydroxyacetone phosphate + Hydrogen Ion => NAD + Glycerol 3-phosphate; enzyme: Glycerol-3-phosphate dehydrogenase [NAD(+)], cytoplasmic (gpdh-2)
2. Palmityl-CoA + Glycerol 3-phosphate => Coenzyme A + LPA(16:0/0:0); enzyme: Probable glycerol-3-phosphate acyltransferase, mitochondrial (acl-6)
3. alpha-Linolenoyl-CoA + LPA(16:0/0:0) => Coenzyme A + PA(16:0/18:3(9Z,12Z,15Z)); enzyme: Putative 1-acyl-sn-glycerol-3-phosphate acyltransferase acl-1 (acl-1)
4. Transport: PA(16:0/18:3(9Z,12Z,15Z)) [Mitochondrial Outer Membrane] => PA(16:0/18:3(9Z,12Z,15Z)) [Mitochondrial Inner Membrane]
5. PA(16:0/18:3(9Z,12Z,15Z)) + Cytidine triphosphate => CDP-DG(16:0/18:3(9Z,12Z,15Z)) + Pyrophosphate; enzyme: Phosphatidate cytidylyltransferase (cdgs-1); EC 2.7.7.41
6. CDP-DG(16:0/18:3(9Z,12Z,15Z)) + Glycerol 3-phosphate => Cytidine monophosphate + PGP(16:0/18:3(9Z,12Z,15Z)); enzyme: CDP-diacylglycerol--glycerol-3-phosphate 3-phosphatidyltransferase (pgs-1); EC 2.7.8.5
7. Water + PGP(16:0/18:3(9Z,12Z,15Z)) => PG(16:0/18:3(9Z,12Z,15Z)) + Phosphate; enzyme: Uncharacterized protein (F13D11.3)
8. PG(16:0/18:3(9Z,12Z,15Z)) + CDP-DG(20:4(8Z,11Z,14Z,17Z)/20:5(5Z,8Z,11Z,14Z,17Z)) => Cytidine monophosphate + CL(16:0/18:3(9Z,12Z,15Z)/20:4(8Z,11Z,14Z,17Z)/20:5(5Z,8Z,11Z,14Z,17Z)); enzyme: Probable cardiolipin synthase (CMP-forming) (crls-1)

Linked pathways
Glycolysis via Dihydroxyacetone phosphate

Proteins
Probable glycerol-3-phosphate dehydrogenase 2 (gpdh-2, P34517); Probable cardiolipin synthase (CMP-forming) (crls-1, O01916); Uncharacterized protein (F13D11.3, Q19388); CDP-diacylglycerol--glycerol-3-phosphate 3-phosphatidyltransferase (pgs-1, Q9BL79); Phosphatidate cytidylyltransferase (cdgs-1, P53439); Putative 1-acyl-sn-glycerol-3-phosphate acyltransferase acl-1 (acl-1, Q93841); Probable glycerol-3-phosphate acyltransferase, mitochondrial (acl-6, Q22949)

Metabolites
CDP-DG(16:0/18:3(9Z,12Z,15Z)); CDP-DG(20:4(8Z,11Z,14Z,17Z)/20:5(5Z,8Z,11Z,14Z,17Z)); CL(16:0/18:3(9Z,12Z,15Z)/20:4(8Z,11Z,14Z,17Z)/20:5(5Z,8Z,11Z,14Z,17Z)); Coenzyme A; Cytidine monophosphate; Cytidine triphosphate; Dihydroxyacetone phosphate; Glycerol 3-phosphate; Hydrogen Ion; LPA(16:0/0:0); NAD; NADH; PA(16:0/18:3(9Z,12Z,15Z)); PG(16:0/18:3(9Z,12Z,15Z)); PGP(16:0/18:3(9Z,12Z,15Z)); Palmityl-CoA; Phosphate; Pyrophosphate; Water; alpha-Linolenoyl-CoA